AGORA 1.03 Paracoccus yeei ATCC BAA-599: Nucleotide salvage pathway
Organism: Paracoccus yeei ATCC BAA-599
4 reactions and 3 genes.

reaction | equation | compartment | EC | gene rule | PMID
Adenine Phosphoribosyltransferase | Adenine + 5-Phospho-alpha-D-ribose 1-diphosphate → AMP + Diphosphate | cytosol | 2.4.2.7, 2.4.2.8 | g.242186.CDS.1493 | -
Guanine Phosphoribosyltransferase | Guanine + 5-Phospho-alpha-D-ribose 1-diphosphate → GMP + Diphosphate | cytosol | 2.4.2.22, 2.4.2.7, 2.4.2.8 | g.242186.CDS.697 | -
Hypoxanthine Phosphoribosyltransferase (Hypoxanthine) | Hypoxanthine + 5-Phospho-alpha-D-ribose 1-diphosphate → IMP + Diphosphate | cytosol | 2.4.2.8 | - | -
uracil phosphoribosyltransferase | 5-Phospho-alpha-D-ribose 1-diphosphate + uracil → Diphosphate + UMP | cytosol | 2.4.2.9 | unknown gene and g.242186.CDS.459 | -